Glycerolipid metabolism in Homo sapiens
Subsystem of blankName (QuantitativeBiology/ai-hackathon-humangem), a genome-scale metabolic model of Homo sapiens. It holds 76 reactions and 65 genes.

- glyceraldehyde + H+ + NADPH ⇌ glycerol + NADP+ in the cytosol. glycerol:NADP+ oxidoreductase (EC 1.1.1.1, 1.1.1.2, 1.1.1.21, 1.1.1.72), encoded by AKR1B1 or AKR1A1 or ADH6 or ADH1A or ADH7 or ADH1B or ADH5 or AKR1B10 or ADH4 or ADH1C. PMID 11716357, 6753936, 6815419, 8916913, 9693960.
- glyceraldehyde + H2O + NAD+ → glycerate + 2 H+ + NADH in the cytosol. D-Glyceraldehyde:NAD+ oxidoreductase (EC 1.2.1.3), encoded by ALDH3A2 or ALDH2 or ALDH1B1 or ALDH9A1 or ALDH7A1. PMID 12705826, 170276, 6189823, 6285247, 8155713.
- glycerol + NADP+ → glyceraldehyde + H+ + NADPH in the mitochondria. glycerol:NADP+ oxidoreductase (EC 1.1.1.1, 1.1.1.2, 1.1.1.21, 1.1.1.72), encoded by AKR1B1 or AKR1A1 or ADH6 or ADH1A or ADH7 or ADH1B or ADH5 or AKR1B10 or ADH4 or ADH1C. PMID 11716357, 6753936, 6815419, 8916913, 9693960.
- glyceraldehyde + H2O + NAD+ → glycerate + 2 H+ + NADH in the mitochondria. D-Glyceraldehyde:NAD+ oxidoreductase (EC 1.2.1.3), encoded by ALDH3A2 or ALDH2 or ALDH1B1 or ALDH9A1 or ALDH7A1. PMID 12705826, 170276, 6189823, 6285247, 8155713.
- H2O + PC-LD pool → 2-lysolecithin pool + H+ + fatty acid pool in the endoplasmic reticulum. phosphatidylcholine 2-acylhydrolase (EC 3.1.1.4), encoded by PLA2G10 or PLA2G3 or PLA2G4C or PLA2G4A or PLA2G2D or PLA2G12A or PLA2G5 or PLA2G2F or PLA2G4D or PLB1 or PLA2G4F or PLA2G1B or PLAAT3 or PLA2G6 or PLA2G4E or PLA2G2A or PLA2G2E or PLA2G4B. PMID 11275266, 14744027, 7356635.
- lauroyl-CoA + sn-glycerol-3-phosphate → 1-acylglycerol-3P-laur + CoA in the cytosol. MAR00486 (EC 2.3.1.15), encoded by GPAM or GPAT3 or GPAT4 or GPAT2. PMID 12573444, 17170135, 17389595.
- sn-glycerol-3-phosphate + tridecanoyl-CoA → 1-acylglycerol-3P-tridec + CoA in the cytosol. MAR00487 (EC 2.3.1.15), encoded by GPAM or GPAT3 or GPAT4 or GPAT2. PMID 12573444, 17170135, 17389595.
- myristoyl-CoA + sn-glycerol-3-phosphate → 1-acylglycerol-3P-myrist + CoA in the cytosol. MAR00488 (EC 2.3.1.15), encoded by GPAM or GPAT3 or GPAT4 or GPAT2. PMID 12573444, 17170135, 17389595.
- (9E)-tetradecenoyl-CoA + sn-glycerol-3-phosphate → 1-acylglycerol-3P-9-tetrade + CoA in the cytosol. MAR00489 (EC 2.3.1.15), encoded by GPAM or GPAT3 or GPAT4 or GPAT2. PMID 12573444, 17170135, 17389595.
- (7Z)-tetradecenoyl-CoA + sn-glycerol-3-phosphate → 1-acylglycerol-3P-7-tetrade + CoA in the cytosol. MAR00490 (EC 2.3.1.15), encoded by GPAM or GPAT3 or GPAT4 or GPAT2. PMID 12573444, 17170135, 17389595.
- 5-tetradecenoyl-CoA + sn-glycerol-3-phosphate → 1-acylglycerol-3P-5-tetrade + CoA in the cytosol. MAR00491 (EC 2.3.1.15), encoded by GPAM or GPAT3 or GPAT4 or GPAT2. PMID 12573444, 17170135, 17389595.
- pentadecanoyl-CoA + sn-glycerol-3-phosphate → 1-acylglycerol-3P-pentade + CoA in the cytosol. MAR00492 (EC 2.3.1.15), encoded by GPAM or GPAT3 or GPAT4 or GPAT2. PMID 12573444, 17170135, 17389595.
- palmitoyl-CoA + sn-glycerol-3-phosphate → 1-acylglycerol-3P-palm + CoA in the cytosol. MAR00493 (EC 2.3.1.15), encoded by GPAM or GPAT3 or GPAT4 or GPAT2. PMID 12573444, 17170135, 17389595.
- palmitoleoyl-CoA + sn-glycerol-3-phosphate → 1-acylglycerol-3P-palmn + CoA in the cytosol. MAR00494 (EC 2.3.1.15), encoded by GPAM or GPAT3 or GPAT4 or GPAT2. PMID 12573444, 17170135, 17389595.
- 7-hexadecenoyl-CoA + sn-glycerol-3-phosphate → 1-acylglycerol-3P-7-hexade + CoA in the cytosol. MAR00495 (EC 2.3.1.15), encoded by GPAM or GPAT3 or GPAT4 or GPAT2. PMID 12573444, 17170135, 17389595.
- heptadecanoyl-CoA + sn-glycerol-3-phosphate → 1-acylglycerol-3P-heptade + CoA in the cytosol. MAR00496 (EC 2.3.1.15), encoded by GPAM or GPAT3 or GPAT4 or GPAT2. PMID 12573444, 17170135, 17389595.
- (10Z)-heptadecenoyl-CoA + sn-glycerol-3-phosphate → 1-acylglycerol-3P-10-heptade + CoA in the cytosol. MAR00497 (EC 2.3.1.15), encoded by GPAM or GPAT3 or GPAT4 or GPAT2. PMID 12573444, 17170135, 17389595.
- 9-heptadecenoyl-CoA + sn-glycerol-3-phosphate → 1-acylglycerol-3P-9-heptade + CoA in the cytosol. MAR00498 (EC 2.3.1.15), encoded by GPAM or GPAT3 or GPAT4 or GPAT2. PMID 12573444, 17170135, 17389595.
- sn-glycerol-3-phosphate + stearoyl-CoA → 1-acylglycerol-3P-stea + CoA in the cytosol. MAR00499 (EC 2.3.1.15), encoded by GPAM or GPAT3 or GPAT4 or GPAT2. PMID 12573444, 17170135, 17389595.
- (13Z)-octadecenoyl-CoA + sn-glycerol-3-phosphate → 1-acylglycerol-3P-13-octade + CoA in the cytosol. MAR00500 (EC 2.3.1.15), encoded by GPAM or GPAT3 or GPAT4 or GPAT2. PMID 12573444, 17170135, 17389595.
- cis-vaccenoyl-CoA + sn-glycerol-3-phosphate → 1-acylglycerol-3P-cis-vac + CoA in the cytosol. MAR00501 (EC 2.3.1.15), encoded by GPAM or GPAT3 or GPAT4 or GPAT2. PMID 12573444, 17170135, 17389595.
- oleoyl-CoA + sn-glycerol-3-phosphate → 1-acylglycerol-3P-ol + CoA in the cytosol. MAR00502 (EC 2.3.1.15), encoded by GPAM or GPAT3 or GPAT4 or GPAT2. PMID 12573444, 17170135, 17389595.
- (9E)-octadecenoyl-CoA + sn-glycerol-3-phosphate → 1-acylglycerol-3P-9-octade + CoA in the cytosol. MAR00503 (EC 2.3.1.15), encoded by GPAM or GPAT3 or GPAT4 or GPAT2. PMID 12573444, 17170135, 17389595.
- (7Z)-octadecenoyl-CoA + sn-glycerol-3-phosphate → 1-acylglycerol-3P-7-octade + CoA in the cytosol. MAR00504 (EC 2.3.1.15), encoded by GPAM or GPAT3 or GPAT4 or GPAT2. PMID 12573444, 17170135, 17389595.
- (6Z,9Z)-octadecadienoyl-CoA + sn-glycerol-3-phosphate → 1-acylglycerol-3P-6,9-octa + CoA in the cytosol. MAR00505 (EC 2.3.1.15), encoded by GPAM or GPAT3 or GPAT4 or GPAT2. PMID 12573444, 17170135, 17389595.
- nonadecanoyl-CoA + sn-glycerol-3-phosphate → 1-acylglycerol-3P-nanode + CoA in the cytosol. MAR00506 (EC 2.3.1.15), encoded by GPAM or GPAT3 or GPAT4 or GPAT2.
- eicosanoyl-CoA + sn-glycerol-3-phosphate → 1-acylglycerol-3P-eico + CoA in the cytosol. MAR00507 (EC 2.3.1.15), encoded by GPAM or GPAT3 or GPAT4 or GPAT2. PMID 12573444, 17170135, 17389595.
- (13Z)-eicosenoyl-CoA + sn-glycerol-3-phosphate → 1-acylglycerol-3P-13-eicose + CoA in the cytosol. MAR00508 (EC 2.3.1.15), encoded by GPAM or GPAT3 or GPAT4 or GPAT2. PMID 12573444, 17170135, 17389595.
- (11Z)-eicosenoyl-CoA + sn-glycerol-3-phosphate → 1-acylglycerol-3P-11-eico + CoA in the cytosol. MAR00509 (EC 2.3.1.15), encoded by GPAM or GPAT3 or GPAT4 or GPAT2. PMID 12573444, 17170135, 17389595.
- 9-eicosenoyl-CoA + sn-glycerol-3-phosphate → 1-acylglycerol-3P-9-eicose + CoA in the cytosol. MAR00510 (EC 2.3.1.15), encoded by GPAM or GPAT3 or GPAT4 or GPAT2. PMID 12573444, 17170135, 17389595.
- (8Z,11Z)-eicosadienoyl-CoA + sn-glycerol-3-phosphate → 1-acylglycerol-3P-8,11-eico + CoA in the cytosol. MAR00511 (EC 2.3.1.15), encoded by GPAM or GPAT3 or GPAT4 or GPAT2. PMID 12573444, 17170135, 17389595.
- (5Z,8Z,11Z)-eicosatrienoyl-CoA + sn-glycerol-3-phosphate → 1-acylglycerol-3P-5,8,11-eico + CoA in the cytosol. MAR00512 (EC 2.3.1.15), encoded by GPAM or GPAT3 or GPAT4 or GPAT2. PMID 12573444, 17170135, 17389595.
- heneicosanoyl-CoA + sn-glycerol-3-phosphate → 1-acylglycerol-3P-heneico + CoA in the cytosol. MAR00513 (EC 2.3.1.15), encoded by GPAM or GPAT3 or GPAT4 or GPAT2.
- docosanoyl-CoA + sn-glycerol-3-phosphate → 1-acylglycerol-3P-docosa + CoA in the cytosol. MAR00514 (EC 2.3.1.15), encoded by GPAM or GPAT3 or GPAT4 or GPAT2. PMID 12573444, 17170135, 17389595.
- (13Z)-docosenoyl-CoA + sn-glycerol-3-phosphate → 1-acylglycerol-3P-13-docose + CoA in the cytosol. MAR00515 (EC 2.3.1.15), encoded by GPAM or GPAT3 or GPAT4 or GPAT2. PMID 12573444, 17170135, 17389595.
- (11Z)-docosenoyl-CoA + sn-glycerol-3-phosphate → 1-acylglycerol-3P-11-docose + CoA in the cytosol. MAR00516 (EC 2.3.1.15), encoded by GPAM or GPAT3 or GPAT4 or GPAT2. PMID 12573444, 17170135, 17389595.
- sn-glycerol-3-phosphate + tricosanoyl-CoA → 1-acylglycerol-3P-trico + CoA in the cytosol. MAR00517 (EC 2.3.1.15), encoded by GPAM or GPAT3 or GPAT4 or GPAT2. PMID 12573444, 17170135, 17389595.
- sn-glycerol-3-phosphate + tetracosanoyl-CoA → 1-acylglycerol-3P-tetraco + CoA in the cytosol. MAR00518 (EC 2.3.1.15), encoded by GPAM or GPAT3 or GPAT4 or GPAT2. PMID 12573444, 17170135, 17389595.
- (15Z)-tetracosenoyl-CoA + sn-glycerol-3-phosphate → 1-acylglycerol-3P-15-tetra + CoA in the cytosol. MAR00519 (EC 2.3.1.15), encoded by GPAM or GPAT3 or GPAT4 or GPAT2. PMID 12573444, 17170135, 17389595.
- hexacosanoyl-CoA + sn-glycerol-3-phosphate → 1-acylglycerol-3P-hexacosa + CoA in the cytosol. MAR00520 (EC 2.3.1.15), encoded by GPAM or GPAT3 or GPAT4 or GPAT2. PMID 12573444, 17170135, 17389595.
- hexacosenoyl-CoA + sn-glycerol-3-phosphate → 1-acylglycerol-3P-hexecose + CoA in the cytosol. MAR00521 (EC 2.3.1.15), encoded by GPAM or GPAT3 or GPAT4 or GPAT2. PMID 12573444, 17170135, 17389595.
- linolenoyl-CoA + sn-glycerol-3-phosphate → 1-acylglycerol-3P-linolen + CoA in the cytosol. MAR00522 (EC 2.3.1.15), encoded by GPAM or GPAT3 or GPAT4 or GPAT2. PMID 12573444, 17170135, 17389595.
- (6Z,9Z,12Z,15Z)-octadecatetraenoyl-CoA + sn-glycerol-3-phosphate → 1-acylglycerol-3P-6,9,12,15-octa + CoA in the cytosol. MAR00523 (EC 2.3.1.15), encoded by GPAM or GPAT3 or GPAT4 or GPAT2. PMID 12573444, 17170135, 17389595.
- (8Z,11Z,14Z,17Z)-eicosatetraenoyl-CoA + sn-glycerol-3-phosphate → 1-acylglycerol-3P-8,11,14,17-eico + CoA in the cytosol. MAR00524 (EC 2.3.1.15), encoded by GPAM or GPAT3 or GPAT4 or GPAT2. PMID 12573444, 17170135, 17389595.
- (5Z,8Z,11Z,14Z,17Z)-eicosapentaenoyl-CoA + sn-glycerol-3-phosphate → 1-acylglycerol-3P-5,8,11,14,17-eico + CoA in the cytosol. MAR00525 (EC 2.3.1.15), encoded by GPAM or GPAT3 or GPAT4 or GPAT2. PMID 12573444, 17170135, 17389595.
- (7Z,10Z,13Z,16Z,19Z)-docosapentaenoyl-CoA + sn-glycerol-3-phosphate → 1-acylglycerol-3P-7,10,13,16,19-docosa + CoA in the cytosol. MAR00526 (EC 2.3.1.15), encoded by GPAM or GPAT3 or GPAT4 or GPAT2. PMID 12573444, 17170135, 17389595.
- (9Z,12Z,15Z,18Z,21Z)-tetracosapentaenoyl-CoA + sn-glycerol-3-phosphate → 1-acylglycerol-3P-9,12,15,18,21-tetra + CoA in the cytosol. MAR00527 (EC 2.3.1.15), encoded by GPAM or GPAT3 or GPAT4 or GPAT2. PMID 12573444, 17170135, 17389595.
- (6Z,9Z,12Z,15Z,18Z,21Z)-tetracosahexaenoyl-CoA + sn-glycerol-3-phosphate → 1-acylglycerol-3P-6,9,12,15,18,21-tetra + CoA in the cytosol. MAR00528 (EC 2.3.1.15), encoded by GPAM or GPAT3 or GPAT4 or GPAT2. PMID 12573444, 17170135, 17389595.
- (4Z,7Z,10Z,13Z,16Z,19Z)-docosahexaenoyl-CoA + sn-glycerol-3-phosphate → 1-acylglycerol-3P-4,7,10,13,16,19-doco + CoA in the cytosol. MAR00529 (EC 2.3.1.15), encoded by GPAM or GPAT3 or GPAT4 or GPAT2. PMID 12573444, 17170135, 17389595.
- (11Z,14Z,17Z)-eicosatrienoyl-CoA + sn-glycerol-3-phosphate → 1-acylglycerol-3P-11,14,17-eico + CoA in the cytosol. MAR00530 (EC 2.3.1.15), encoded by GPAM or GPAT3 or GPAT4 or GPAT2. PMID 12573444, 17170135, 17389595.
- 13,16,19-docosatrienoyl-CoA + sn-glycerol-3-phosphate → 1-acylglycerol-3P-13,16,19-doco + CoA in the cytosol. MAR00531 (EC 2.3.1.15), encoded by GPAM or GPAT3 or GPAT4 or GPAT2. PMID 12573444, 17170135, 17389595.
- 10,13,16,19-docosatetraenoyl-CoA + sn-glycerol-3-phosphate → 1-acylglycerol-3P-10,13,16,19-doco + CoA in the cytosol. MAR00532 (EC 2.3.1.15), encoded by GPAM or GPAT3 or GPAT4 or GPAT2. PMID 12573444, 17170135, 17389595.
- 12,15,18,21-tetracosatetraenoyl-CoA + sn-glycerol-3-phosphate → 1-acylglycerol-3P-12,15,18,21-tetra + CoA in the cytosol. MAR00533 (EC 2.3.1.15), encoded by GPAM or GPAT3 or GPAT4 or GPAT2. PMID 12573444, 17170135, 17389595.
- linoleoyl-CoA + sn-glycerol-3-phosphate → 1-acylglycerol-3P-lin + CoA in the cytosol. MAR00534 (EC 2.3.1.15), encoded by GPAM or GPAT3 or GPAT4 or GPAT2. PMID 12573444, 17170135, 17389595.
- gamma-linolenoyl-CoA + sn-glycerol-3-phosphate → 1-acylglycerol-3P-gamma-lin + CoA in the cytosol. MAR00535 (EC 2.3.1.15), encoded by GPAM or GPAT3 or GPAT4 or GPAT2. PMID 12573444, 17170135, 17389595.
- dihomo-gamma-linolenoyl-CoA + sn-glycerol-3-phosphate → 1-acylglycerol-3P-dihomo-gamma + CoA in the cytosol. MAR00536 (EC 2.3.1.15), encoded by GPAM or GPAT3 or GPAT4 or GPAT2. PMID 12573444, 17170135, 17389595.
- arachidonyl-CoA + sn-glycerol-3-phosphate → 1-acylglycerol-3P-arach + CoA in the cytosol. MAR00537 (EC 2.3.1.15), encoded by GPAM or GPAT3 or GPAT4 or GPAT2. PMID 12573444, 17170135, 17389595.
- (7Z,10Z,13Z,16Z)-docosatetraenoyl-CoA + sn-glycerol-3-phosphate → 1-acylglycerol-3P-7,10,13,16-docosa + CoA in the cytosol. MAR00538 (EC 2.3.1.15), encoded by GPAM or GPAT3 or GPAT4 or GPAT2. PMID 12573444, 17170135, 17389595.
- (9Z,12Z,15Z,18Z)-tetracosatetraenoyl-CoA + sn-glycerol-3-phosphate → 1-acylglycerol-3P-9,12,15,18-tetraco + CoA in the cytosol. MAR00539 (EC 2.3.1.15), encoded by GPAM or GPAT3 or GPAT4 or GPAT2. PMID 12573444, 17170135, 17389595.
- (6Z,9Z,12Z,15Z,18Z)-tetracosapentaenoyl-CoA + sn-glycerol-3-phosphate → 1-acylglycerol-3P-6,9,12,15,18-tetraco + CoA in the cytosol. MAR00540 (EC 2.3.1.15), encoded by GPAM or GPAT3 or GPAT4 or GPAT2. PMID 12573444, 17170135, 17389595.
- (4Z,7Z,10Z,13Z,16Z)-docosapentaenoyl-CoA + sn-glycerol-3-phosphate → 1-acylglycerol-3P-4,7,10,13,16-docosa + CoA in the cytosol. MAR00541 (EC 2.3.1.15), encoded by GPAM or GPAT3 or GPAT4 or GPAT2. PMID 12573444, 17170135, 17389595.
- (11Z,14Z)-eicosadienoyl-CoA + sn-glycerol-3-phosphate → 1-acylglycerol-3P-11,14-eicosa + CoA in the cytosol. MAR00542 (EC 2.3.1.15), encoded by GPAM or GPAT3 or GPAT4 or GPAT2. PMID 12573444, 17170135, 17389595.
- (13Z,16Z)-docosadienoyl-CoA + sn-glycerol-3-phosphate → 1-acylglycerol-3P-13,16-docosa + CoA in the cytosol. MAR00543 (EC 2.3.1.15), encoded by GPAM or GPAT3 or GPAT4 or GPAT2. PMID 12573444, 17170135, 17389595.
- 10,13,16-docosatrienoyl-CoA + sn-glycerol-3-phosphate → 1-acylglycerol-3P-10,13,16-docosa + CoA in the cytosol. MAR00544 (EC 2.3.1.15), encoded by GPAM or GPAT3 or GPAT4 or GPAT2. PMID 12573444, 17170135, 17389595.
- 1-acylglycerol-LD-TG1 pool + ATP → ADP + H+ + 1-acylglycerol-3P pool in the cytosol. ATP:acylglycerol 3-phosphotransferase (EC 2.7.1.94), encoded by AGK.
- 1-acylglycerol-3P pool + acyl-CoA pool → CoA + phosphatidate-LD-TAG pool in the cytosol. acyl-CoA:1-acyl-sn-glycerol-3-phosphate 2-O-acyltransferase (EC 2.3.1.51), encoded by ABHD5 or AGPAT4 or MBOAT2 or AGPAT5 or AGPAT3 or AGPAT2 or MBOAT1 or LCLAT1 or AGPAT1. PMID 16620771.
- H2O + phosphatidate-LD-TAG pool → 1,2-diacylglycerol-LD-TAG pool + Pi in the cytosol. 1,2-diacyl-sn-glycerol 3-phosphate phosphohydrolase (EC 3.1.3.4), encoded by PLPP1 or LPIN2 or PLPPR2 or PLPPR4 or PLPPR3 or LPIN3 or LPIN1 or PLPP2 or PLPP5 or PLPP3 or PLPP4. PMID 15258914, 8403799.
- 1-acylglycerol-LD-PC pool + ATP → ADP + H+ + 1-acylglycerol-3P pool in the cytosol. ATP:acylglycerol 3-phosphotransferase (EC 2.7.1.94), encoded by AGK.
- 1-acylglycerol-LD-PE pool + ATP → ADP + H+ + 1-acylglycerol-3P pool in the cytosol. ATP:acylglycerol 3-phosphotransferase (EC 2.7.1.94), encoded by AGK.
- 1-acylglycerol-LD-PS pool + ATP → ADP + H+ + 1-acylglycerol-3P pool in the cytosol. ATP:acylglycerol 3-phosphotransferase (EC 2.7.1.94), encoded by AGK.
- 1-acylglycerol-LD-PI pool + ATP → ADP + H+ + 1-acylglycerol-3P pool in the cytosol. ATP:acylglycerol 3-phosphotransferase (EC 2.7.1.94), encoded by AGK.
- 1-acylglycerol-LD-SM pool + ATP → ADP + H+ + 1-acylglycerol-3P pool in the cytosol. ATP:acylglycerol 3-phosphotransferase (EC 2.7.1.94), encoded by AGK.
- ethanolamine-phosphate + H2O → acetaldehyde + H+ + NH3 + Pi in the cytosol. ethanolamine-phosphate phosphate-lyase (deaminating (EC 4.2.3.2), encoded by ETNPPL. PMID 5498429.
- DHAP + H2O ⇌ glycerone + Pi in the extracellular. Glycerone phosphate phosphohydrolase (EC 3.1.3.1), encoded by ALPL or ALPP or ALPG or ALPI. PMID 1730777, 3042787.
- H2O + PC-LD pool → 2-lysolecithin pool + H+ + fatty acid pool in the lysosome. phosphatidylcholine 2-acylhydrolase (EC 3.1.1.4), encoded by PLA2G10 or PLA2G3 or PLA2G4C or PLA2G4A or PLA2G2D or PLA2G12A or PLA2G5 or PLA2G2F or PLA2G4D or PLB1 or PLA2G4F or PLA2G1B or PLAAT3 or PLA2G6 or PLA2G4E or PLA2G2A or PLA2G2E or PLA2G4B. PMID 11275266, 14744027, 7356635.
- 1-alkyl-2-acylglycerol + CDP-ethanolamine → 1-alkyl-2-acylglycerophosphoethanolamine + CMP + H+ in the cytosol. CDPethanolamine:1-alkyl-2-acylglycerol ethanolaminephosphotransferase (EC 2.7.8.1), encoded by CEPT1 or SELENOI.